# Cardiolipin Biosynthesis CL(8:0/12:0/i-13:0/24:0) (SMP0668350)

Organism: Rattus norvegicus
Category: Metabolite Pathway / Metabolic
Propagated by homology from SMP0227352

## Summary
Cardiolipin (CL) is an important component of the inner mitochondrial membrane where it constitutes about 20% of the total lipid composition. It is essential for the optimal function of numerous enzymes that are involved in mitochondrial energy metabolism (Wikipedia). Cardiolipin biosynthesis occurs mainly in the mitochondria, but there also exists an alternative synthesis route for CDP-diacylglycerol that takes place in the endoplasmic reticulum. This second route may supplement this pathway. All membrane-localized enzymes are coloured dark green in the image. First, dihydroxyacetone phosphate (or glycerone phosphate) from glycolysis is used by the cytosolic enzyme glycerol-3-phosphate dehydrogenase [NAD(+)] to synthesize sn-glycerol 3-phosphate. Second, the mitochondrial outer membrane enzyme glycerol-3-phosphate acyltransferase esterifies an acyl-group to the sn-1 position of sn-glycerol 3-phosphate to form 1-acyl-sn-glycerol 3-phosphate (lysophosphatidic acid or LPA). Third, the enzyme 1-acyl-sn-glycerol-3-phosphate acyltransferase converts LPA into phosphatidic acid (PA or 1,2-diacyl-sn-glycerol 3-phosphate) by esterifying an acyl-group to the sn-2 position of the glycerol backbone. PA is then transferred to the inner mitochondrial membrane to continue cardiolipin synthesis. Fourth, magnesium-dependent phosphatidate cytidylyltransferase catalyzes the conversion of PA into CDP-diacylglycerol. Fifth, CDP-diacylglycerol--glycerol-3-phosphate 3-phosphatidyltransferase synthesizes phosphatidylglycerophosphate (PGP). Sixth, phosphatidylglycerophosphatase and protein-tyrosine phosphatase dephosphorylates PGP to form phosphatidylglycerol (PG). Last, cardiolipin synthase catalyzes the synthesis of cardiolipin by transferring a phosphatidyl group from a second CDP-diacylglycerol to PG. It requires a divalent metal cation cofactor.

## References
PMID 15057822, PMID 22673903, PMID 15489334, PMID 15632090